A KEGG organism pathway
Organism: Bacillus rossius redtenbacheri (Eukaryotes > Animals > Insects > other Insecta) (part 2 of 2)
Projected from a reference pathway through KEGG orthologs, so not all of it need apply to this organism.

[Further reactions]
  Phosphatidate <=> 1-Acyl-sn-glycerol 3-phosphate. Phosphatidate + CoA <=> 1-Acyl-sn-glycerol 3-phosphate + Acyl-CoA (R02241, EC 2.3.1.51). Catalysed by lysophosphatidate acyltransferase: Agpat1 (134536747), 134543109; lysophospholipid acyltransferase 1/2: oys (134542987); lysophosphatidic acid acyltransferase / lysophosphatidylinositol acyltransferase: 134529640.
  1,2-Diacyl-sn-glycerol <=> Phosphatidate. ATP + 1,2-Diacyl-sn-glycerol <=> ADP + Phosphatidate (R02240, EC 2.7.1.107). Catalysed by diacylglycerol kinase (ATP): Dgkepsilon (134534854), rdgA (134537099), Dgk (134540463), 134542193, 134543155.
  Links Triacylglycerol and 1,2-Diacyl-sn-glycerol. Triacylglycerol + CoA <=> 1,2-Diacyl-sn-glycerol + Acyl-CoA (R02251, EC 2.3.1.20). Catalysed by diacylglycerol O-acyltransferase 1: mdy (134537851).
  Phosphatidylcholine <=> (9Z,12Z,15Z)-Octadecatrienoic acid. Phosphatidylcholine + H2O <=> 1-Acyl-sn-glycero-3-phosphocholine + (9Z,12Z,15Z)-Octadecatrienoic acid (R07859, EC 3.1.1.4). Catalysed by secretory phospholipase A2: 134527637, GXIVsPLA2 (134543200); cytosolic phospholipase A2: 134533137; calcium-independent phospholipase A2: iPLA2-VIA (134527688).
  Phosphatidylethanolamine <=> 1,2-Diacyl-sn-glycerol. Phosphatidylethanolamine + H2O <=> 1,2-Diacyl-sn-glycerol + Ethanolamine phosphate (R02052, EC 3.1.4.62). Catalysed by sphingomyelin synthase / ceramide phosphoethanolamine synthase / phosphatidylethanolamine phospholipase C: 134528031; ceramide phosphoethanolamine synthase / phosphatidylethanolamine phospholipase C: 134529850.
  Phosphatidylethanolamine <=> 1,2-Diacyl-sn-glycerol. CDP-ethanolamine + 1,2-Diacyl-sn-glycerol <=> CMP + Phosphatidylethanolamine (R02057, EC 2.7.8.1). Catalysed by ethanolaminephosphotransferase: 134528380; choline/ethanolamine phosphotransferase: bbc (134531681).
  Phosphatidylserine <=> Phosphatidylethanolamine. Phosphatidylethanolamine + L-Serine <=> Phosphatidylserine + Ethanolamine (R07376, EC 2.7.8.29). Catalysed by phosphatidylserine synthase 2: 134539106.
  ADP <=> ATP. ATP + NDP <=> ADP + Nucleoside triphosphate (R00331, EC 2.7.4.6). Catalysed by nucleoside-diphosphate kinase: nmdyn-D7 (134533216), awd (134534293), 134542812.
  L-Ornithine <=> L-Glutamate 5-semialdehyde. L-Ornithine + 2-Oxoglutarate <=> L-Glutamate 5-semialdehyde + L-Glutamate (R00667, EC 2.6.1.13). Catalysed by ornithine--oxo-acid transaminase: Oat (134535878).
  L-Glutamate 5-semialdehyde <=> L-Glutamyl 5-phosphate. L-Glutamate 5-semialdehyde + Orthophosphate + NADP+ <=> L-Glutamyl 5-phosphate + NADPH + H+ (R03313, EC 1.2.1.41). Catalysed by delta-1-pyrroline-5-carboxylate synthetase: P5CS.
  L-Ornithine <=> Putrescine. L-Ornithine <=> Putrescine + CO2 (R00670, EC 4.1.1.17). Catalysed by ornithine decarboxylase: 134539239.
  sn-Glycerol 3-phosphate <=> Glycerone phosphate. sn-Glycerol 3-phosphate + NAD+ <=> Glycerone phosphate + NADH + H+ (R00842, EC 1.1.1.8). Catalysed by glycerol-3-phosphate dehydrogenase (NAD+): Gpdh1 (134527851).
  sn-Glycerol 3-phosphate <=> Glycerone phosphate. sn-Glycerol 3-phosphate + FAD <=> Glycerone phosphate + FADH2 (R00848, EC 1.1.5.3). Catalysed by glycerol-3-phosphate dehydrogenase: Gpo1 (134539501).
  sn-Glycerol 3-phosphate <=> 1-Acyl-sn-glycerol 3-phosphate. sn-Glycerol 3-phosphate + Acyl-CoA <=> 1-Acyl-sn-glycerol 3-phosphate + CoA (R00851, EC 2.3.1.15). Catalysed by glycerol-3-phosphate O-acyltransferase 1/2: mino (134540886); glycerol-3-phosphate O-acyltransferase 3/4: Gpat4 (134527444).
  D-Ribulose 5-phosphate <=> D-Xylulose 5-phosphate (R01529, EC 5.1.3.1). Catalysed by ribulose-phosphate 3-epimerase: Rpe (134528439).
  4-Hydroxy-3-polyprenylbenzoate <=> 3,4-Dihydroxy-5-polyprenylbenzoate. 4-Hydroxy-3-polyprenylbenzoate + 2 Reduced [2Fe-2S] ferredoxin + Oxygen + 2 H+ <=> 3,4-Dihydroxy-5-polyprenylbenzoate + 2 Oxidized [2Fe-2S] ferredoxin + H2O (R08770, EC 1.14.15.45). Catalysed by 4-hydroxy-3-polyprenylbenzoate 5-hydroxylase / 2-methoxy-6-polyprenylphenol 4-hydroxylase: Coq6 (134530056).
  3,4-Dihydroxy-5-polyprenylbenzoate <=> 3-Methoxy-4-hydroxy-5-polyprenylbenzoate. 3,4-Dihydroxy-5-polyprenylbenzoate + S-Adenosyl-L-methionine <=> 3-Methoxy-4-hydroxy-5-polyprenylbenzoate + S-Adenosyl-L-homocysteine (R08771, EC 2.1.1.114). Catalysed by polyprenyldihydroxybenzoate methyltransferase / 3-demethylubiquinol 3-O-methyltransferase: Coq3 (134546262).
  3-Methoxy-4-hydroxy-5-polyprenylbenzoate <=> 2-Polyprenyl-6-methoxyphenol. 3-Methoxy-4-hydroxy-5-polyprenylbenzoate <=> 2-Polyprenyl-6-methoxyphenol + CO2 (R08772, EC 4.1.1.130). Catalysed by 4-hydroxy-3-methoxy-5-polyprenylbenzoate decarboxylase: Coq4 (134540483).
  2-Polyprenyl-6-methoxyphenol <=> 2-Polyprenyl-6-methoxy-1,4-benzoquinone. 2-Polyprenyl-6-methoxyphenol + Oxygen <=> 2-Polyprenyl-6-methoxy-1,4-benzoquinone + H2O (R08773, EC 1.14.13.-). Catalysed by 4-hydroxy-3-polyprenylbenzoate 5-hydroxylase / 2-methoxy-6-polyprenylphenol 4-hydroxylase: Coq6.
  2-Polyprenyl-6-methoxy-1,4-benzoquinone <=> 2-Polyprenyl-3-methyl-6-methoxy-1,4-benzoquinone. 2-Polyprenyl-6-methoxy-1,4-benzoquinone + S-Adenosyl-L-methionine <=> 2-Polyprenyl-3-methyl-6-methoxy-1,4-benzoquinone + S-Adenosyl-L-homocysteine (R08774). Catalysed by 2-methoxy-6-polyprenyl-1,4-benzoquinol methylase: Coq5.
  2-Polyprenyl-3-methyl-6-methoxy-1,4-benzoquinone <=> 2-Polyprenyl-3-methyl-5-hydroxy-6-methoxy-1,4-benzoquinone. 2-Polyprenyl-3-methyl-6-methoxy-1,4-benzoquinone + Reduced acceptor + Oxygen <=> 2-Polyprenyl-3-methyl-5-hydroxy-6-methoxy-1,4-benzoquinone + Acceptor + H2O (R08775, EC 1.14.13.-). Catalysed by 3-demethoxyubiquinol 3-hydroxylase: Coq7.
  2-Polyprenyl-3-methyl-5-hydroxy-6-methoxy-1,4-benzoquinone <=> Ubiquinone. 2-Polyprenyl-3-methyl-5-hydroxy-6-methoxy-1,4-benzoquinone + S-Adenosyl-L-methionine <=> Ubiquinone + S-Adenosyl-L-homocysteine (R08781, EC 2.1.1.64). Catalysed by polyprenyldihydroxybenzoate methyltransferase / 3-demethylubiquinol 3-O-methyltransferase: Coq3.
  2-Polyprenyl-3-methyl-6-methoxy-1,4-benzoquinone <=> 2-Polyprenyl-3-methyl-5-hydroxy-6-methoxy-1,4-benzoquinone. 2-Polyprenyl-3-methyl-6-methoxy-1,4-benzoquinone + NADH + Oxygen <=> 2-Polyprenyl-3-methyl-5-hydroxy-6-methoxy-1,4-benzoquinone + NAD+ + H2O (R13408, EC 1.14.13.253). Catalysed by 3-demethoxyubiquinone 3-hydroxylase (NADH): Coq7.
  D-Fructose 6-phosphate <=> D-Fructose 1,6-bisphosphate. ATP + D-Fructose 6-phosphate <=> ADP + D-Fructose 1,6-bisphosphate (R00756, EC 2.7.1.11). Catalysed by 6-phosphofructokinase 1: Pfk (134529313), 134542640.
  D-Fructose 1,6-bisphosphate <=> Glycerone phosphate + D-Glyceraldehyde 3-phosphate (R01068, EC 4.1.2.13). Catalysed by fructose-bisphosphate aldolase, class I: 134529038, 134531010, 134537603.
  D-Glyceraldehyde 3-phosphate <=> Glycerone phosphate (R01015, EC 5.3.1.1). Catalysed by triosephosphate isomerase (TIM): Tpi (134531943).
  D-Glyceraldehyde 3-phosphate <=> 3-Phospho-D-glyceroyl phosphate. D-Glyceraldehyde 3-phosphate + Orthophosphate + NAD+ <=> 3-Phospho-D-glyceroyl phosphate + NADH + H+ (R01061, EC 1.2.1.12). Catalysed by glyceraldehyde 3-phosphate dehydrogenase (phosphorylating): 134542921, 134542922.
  D-Glyceraldehyde 3-phosphate + D-Fructose 6-phosphate <=> D-Erythrose 4-phosphate + D-Xylulose 5-phosphate. D-Fructose 6-phosphate + D-Glyceraldehyde 3-phosphate <=> D-Erythrose 4-phosphate + D-Xylulose 5-phosphate (R01067, EC 2.2.1.1). Catalysed by transketolase: 134528529.
  D-Glyceraldehyde 3-phosphate + Sedoheptulose 7-phosphate <=> D-Xylulose 5-phosphate + D-Ribose 5-phosphate. Sedoheptulose 7-phosphate + D-Glyceraldehyde 3-phosphate <=> D-Ribose 5-phosphate + D-Xylulose 5-phosphate (R01641, EC 2.2.1.1). Catalysed by transketolase: 134528529.
  D-Ribose 5-phosphate <=> 5-Phospho-alpha-D-ribose 1-diphosphate. ATP + D-Ribose 5-phosphate <=> AMP + 5-Phospho-alpha-D-ribose 1-diphosphate (R01049, EC 2.7.6.1). Catalysed by ribose-phosphate pyrophosphokinase: Prps (134539334).
  D-Ribose 5-phosphate <=> D-Ribulose 5-phosphate (R01056, EC 5.3.1.6). Catalysed by ribose 5-phosphate isomerase A: Rpi (134535594).
  D-Glyceraldehyde 3-phosphate + Sedoheptulose 7-phosphate <=> D-Erythrose 4-phosphate + D-Fructose 6-phosphate. Sedoheptulose 7-phosphate + D-Glyceraldehyde 3-phosphate <=> D-Erythrose 4-phosphate + D-Fructose 6-phosphate (R08575, EC 2.2.1.2). Catalysed by transaldolase: Taldo (134536743).
  D-Fructose 6-phosphate <=> D-Fructose 1,6-bisphosphate. D-Fructose 1,6-bisphosphate + H2O <=> D-Fructose 6-phosphate + Orthophosphate (R00762, EC 3.1.3.11). Catalysed by fructose-1,6-bisphosphatase I: fbp (134527316).
  2-Oxoadipate <=> Glutaryl-CoA. 2-Oxoadipate + CoA + NAD+ <=> Glutaryl-CoA + CO2 + NADH + H+ (R01933, EC 1.2.1.-). Catalysed by dihydrolipoyl dehydrogenase: 134533851; 2-oxoglutarate dehydrogenase E2 component (dihydrolipoamide succinyltransferase): 134535901; 2-oxoadipate dehydrogenase E1 component: 134536159.
  Glutaryl-CoA <=> Crotonoyl-CoA. Glutaryl-CoA + Electron-transferring flavoprotein <=> Crotonoyl-CoA + Reduced electron-transferring flavoprotein + CO2 (R02488, EC 1.3.8.6). Catalysed by glutaryl-CoA dehydrogenase: 134538285.
  L-2-Aminoadipate 6-semialdehyde <=> N6-(L-1,3-Dicarboxypropyl)-L-lysine. N6-(L-1,3-Dicarboxypropyl)-L-lysine + NAD+ + H2O <=> L-Glutamate + L-2-Aminoadipate 6-semialdehyde + NADH + H+ (R02313, EC 1.5.1.9). Catalysed by alpha-aminoadipic semialdehyde synthase: LKRSDH (134535490).
  N6-(L-1,3-Dicarboxypropyl)-L-lysine <=> L-Lysine. N6-(L-1,3-Dicarboxypropyl)-L-lysine + NADP+ + H2O <=> L-Lysine + 2-Oxoglutarate + NADPH + H+ (R00716, EC 1.5.1.8). Catalysed by alpha-aminoadipic semialdehyde synthase: LKRSDH.
  L-2-Aminoadipate <=> L-2-Aminoadipate 6-semialdehyde. L-2-Aminoadipate 6-semialdehyde + NAD+ + H2O <=> L-2-Aminoadipate + NADH + H+ (R03102, EC 1.2.1.31). Catalysed by aldehyde dehydrogenase family 7 member A1: Aldh7A1.
  L-2-Aminoadipate <=> L-2-Aminoadipate 6-semialdehyde. L-2-Aminoadipate 6-semialdehyde + NADP+ + H2O <=> L-2-Aminoadipate + NADPH + H+ (R03103, EC 1.2.1.31). Catalysed by aldehyde dehydrogenase family 7 member A1: Aldh7A1.
  Cephalosporin C <=> (7R)-7-(5-Carboxy-5-oxopentanoyl)aminocephalosporinate. Cephalosporin C + H2O + Oxygen <=> (7R)-7-(5-Carboxy-5-oxopentanoyl)aminocephalosporinate + Ammonia + Hydrogen peroxide (R07400, EC 1.4.3.3). Catalysed by D-amino-acid oxidase: Daao2 (134535755).
  S-Adenosyl-L-methionine <=> S-Adenosylmethioninamine. S-Adenosyl-L-methionine + H+ <=> S-Adenosylmethioninamine + CO2 (R00178, EC 4.1.1.50). Catalysed by S-adenosylmethionine decarboxylase: SamDC (134543114).
  L-Arginine <=> Urea + L-Ornithine. L-Arginine + H2O <=> L-Ornithine + Urea (R00551, EC 3.5.3.1). Catalysed by arginase: arg (134530398).
  L-Arginine <=> L-Citrulline. 2 L-Arginine + 4 Oxygen + 3 NADPH + 3 H+ <=> 2 Nitric oxide + 2 L-Citrulline + 3 NADP+ + 4 H2O (R00557, EC 1.14.13.39). Catalysed by nitric-oxide synthase, brain: 134537675, Nos (134539792).
  Propanoyl-CoA <=> (S)-Methylmalonyl-CoA. ATP + Propanoyl-CoA + HCO3- <=> ADP + Orthophosphate + (S)-Methylmalonyl-CoA (R01859, EC 6.4.1.3). Catalysed by propionyl-CoA carboxylase alpha subunit: 134546354; propionyl-CoA carboxylase beta subunit: 134534212.
  Isocitrate <=> 2-Oxoglutarate. Isocitrate + NAD+ <=> 2-Oxoglutarate + CO2 + NADH + H+ (R00709, EC 1.1.1.41). Catalysed by isocitrate dehydrogenase (NAD+): 134529586, Idh3a (134531023), Idh3b (134539319).
  Isocitrate <=> Oxalosuccinate. Isocitrate + NADP+ <=> Oxalosuccinate + NADPH + H+ (R01899, EC 1.1.1.42). Catalysed by isocitrate dehydrogenase: Idh (134532081), 134537923.
  Oxalosuccinate <=> 2-Oxoglutarate. Oxalosuccinate <=> 2-Oxoglutarate + CO2 (R00268, EC 1.1.1.42). Catalysed by isocitrate dehydrogenase: Idh, 134537923.
  (S)-Malate <=> Fumarate. (S)-Malate <=> Fumarate + H2O (R01082, EC 4.2.1.2). Catalysed by fumarate hydratase, class II: 134540056.
  D-Glucose 1-phosphate <=> alpha-D-Glucose 6-phosphate (R00959, EC 5.4.2.2). Catalysed by phosphoglucomutase: Pgm1 (134536237); phosphoglucomutase / phosphopentomutase: Pgm2a (134541468).
  alpha-D-Glucose 6-phosphate <=> beta-D-Glucose 6-phosphate (R02739, EC 5.1.3.15, 5.3.1.9). Catalysed by glucose-6-phosphate 1-epimerase: 134540036; glucose-6-phosphate isomerase: 134539324, 134539390, 134539691.
  beta-D-Glucose 6-phosphate <=> D-Glucono-1,5-lactone 6-phosphate. beta-D-Glucose 6-phosphate + NADP+ <=> D-Glucono-1,5-lactone 6-phosphate + NADPH + H+ (R02736, EC 1.1.1.363, 1.1.1.49). Catalysed by glucose-6-phosphate 1-dehydrogenase: Zw (134537902).
  D-Glucono-1,5-lactone 6-phosphate <=> 6-Phospho-D-gluconate. D-Glucono-1,5-lactone 6-phosphate + H2O <=> 6-Phospho-D-gluconate (R02035, EC 3.1.1.31). Catalysed by 6-phosphogluconolactonase: 134541083.
  6-Phospho-D-gluconate <=> D-Ribulose 5-phosphate. 6-Phospho-D-gluconate + NADP+ <=> D-Ribulose 5-phosphate + CO2 + NADPH + H+ (R01528, EC 1.1.1.44). Catalysed by 6-phosphogluconate dehydrogenase: Pgd (134541280).
  6-Phospho-D-gluconate <=> D-Ribulose 5-phosphate. 6-Phospho-D-gluconate + NAD+ <=> D-Ribulose 5-phosphate + CO2 + NADH + H+ (R10221, EC 1.1.1.343). Catalysed by 6-phosphogluconate dehydrogenase: Pgd.
  beta-D-Glucose 6-phosphate <=> D-Glucono-1,5-lactone 6-phosphate. beta-D-Glucose 6-phosphate + NAD+ <=> D-Glucono-1,5-lactone 6-phosphate + NADH + H+ (R10907, EC 1.1.1.363). Catalysed by glucose-6-phosphate 1-dehydrogenase: Zw.
  alpha-D-Glucose 6-phosphate <=> beta-D-Fructose 6-phosphate (R02740, EC 5.3.1.9). Catalysed by glucose-6-phosphate isomerase: 134539324, 134539390, 134539691.
  alpha-D-Glucose 6-phosphate <=> D-Fructose 6-phosphate (R13199, EC 5.3.1.9). Catalysed by glucose-6-phosphate isomerase: 134539324, 134539390, 134539691.
  D-Glucose 1-phosphate <=> D-Glucose 6-phosphate (R08639, EC 5.4.2.2). Catalysed by phosphoglucomutase: Pgm1.
  D-Glucose 6-phosphate <=> D-Glucose. ATP + D-Glucose <=> ADP + D-Glucose 6-phosphate (R00299, EC 2.7.1.1). Catalysed by hexokinase: Hex-A (134530369), 134539237.
  D-Glucose <=> D-Glucono-1,5-lactone. D-Glucose + Quinone <=> D-Glucono-1,5-lactone + Hydroquinone (R00305, EC 1.1.5.9). Catalysed by glucose 1-dehydrogenase (FAD, quinone): 134528912, Gld (134529961), 134535853, 134541714, 134542192, 134542264.
  D-Glucono-1,5-lactone <=> D-Gluconic acid. D-Glucono-1,5-lactone + H2O <=> D-Gluconic acid (R01519, EC 3.1.1.17). Catalysed by gluconolactonase: 134535400, 134535588, 134542004, 134542009, 134542312.
  D-Glucose 6-phosphate <=> D-Glucose. D-Glucose 6-phosphate + H2O <=> D-Glucose + Orthophosphate (R00303, EC 3.1.3.9). Catalysed by glucose-6-phosphatase: G6P (134540143).
  D-Glucose 6-phosphate <=> D-Fructose 6-phosphate (R00771, EC 5.3.1.9). Catalysed by glucose-6-phosphate isomerase: 134539324, 134539390, 134539691.
  D-Glucose 6-phosphate <=> 1D-myo-Inositol 3-phosphate (R07324, EC 5.5.1.4). Catalysed by myo-inositol-1-phosphate synthase: Inos (134542836).
  1D-myo-Inositol 3-phosphate <=> myo-Inositol. 1D-myo-Inositol 3-phosphate + H2O <=> myo-Inositol + Orthophosphate (R01187, EC 3.1.3.25). Catalysed by myo-inositol-1(or 4)-monophosphatase: 134537964, 134537965, 134538077, 134540741.
  myo-Inositol <=> 2,4,6/3,5-Pentahydroxycyclohexanone. myo-Inositol + NAD+ <=> 2,4,6/3,5-Pentahydroxycyclohexanone + NADH + H+ (R01183, EC 1.1.1.18). Catalysed by myo-inositol 2-dehydrogenase / D-chiro-inositol 1-dehydrogenase: 134531905, 134531907.
  Starch <=> D-Glucose 1-phosphate. Starch + Orthophosphate <=> Amylose + D-Glucose 1-phosphate (R02111, EC 2.4.1.1). Catalysed by glycogen phosphorylase: 134541429; glycogen debranching enzyme: 134535098.
  Starch <=> Maltose + Dextrin. Starch <=> Dextrin + Maltose (R02112, EC 3.2.1.1). Catalysed by alpha-amylase: 134540746.
  Maltodextrin <=> Maltose. Maltodextrin + H2O <=> Maltose (R11262, EC 3.2.1.1). Catalysed by alpha-amylase: 134540746.
  alpha,alpha-Trehalose <=> D-Glucose. alpha,alpha-Trehalose + H2O <=> 2 D-Glucose (R00010, EC 3.2.1.28). Catalysed by alpha,alpha-trehalase: 134527076, 134538758.
  Succinate <=> Succinyl-CoA. GTP + Succinate + CoA <=> GDP + Orthophosphate + Succinyl-CoA (R00432, EC 6.2.1.4). Catalysed by succinyl-CoA synthetase alpha subunit: Scsalpha1 (134536011); succinyl-CoA synthetase beta subunit: ScsbetaG (134529715), ScsbetaA (134531961).
  Succinate <=> Succinyl-CoA. ITP + Succinate + CoA <=> IDP + Orthophosphate + Succinyl-CoA (R00727, EC 6.2.1.4). Catalysed by succinyl-CoA synthetase alpha subunit: Scsalpha1; succinyl-CoA synthetase beta subunit: ScsbetaG, ScsbetaA.
  Succinate <=> Fumarate. Quinone + Succinate <=> Hydroquinone + Fumarate (R02164, EC 1.3.5.1). Catalysed by succinate dehydrogenase (ubiquinone) flavoprotein subunit: SdhA (134543166); succinate dehydrogenase (ubiquinone) iron-sulfur subunit: SdhB (134536963); succinate dehydrogenase (ubiquinone) cytochrome b560 subunit: SdhC (134541589).
  L-Threonine <=> Glycine. L-Threonine <=> Glycine + Acetaldehyde (R00751, EC 4.1.2.48). Catalysed by threonine aldolase: 134537610.
  L-Threonine <=> 2-Oxobutanoate. L-Threonine <=> 2-Oxobutanoate + Ammonia (R00996, EC 4.3.1.19). Catalysed by threonine dehydratase: 134529244, 134534457, 134535566.
  Fe-coproporphyrin III <=> Coproporphyrin III. Fe-coproporphyrin III + 2 H+ <=> Coproporphyrin III + Fe2+ (R11329, EC 4.99.1.9). Catalysed by protoporphyrin/coproporphyrin ferrochelatase: FeCH.
  Aminofructose 6-phosphate <=> Iminoerythrose 4-phosphate. Aminofructose 6-phosphate + D-Ribose 5-phosphate <=> Iminoerythrose 4-phosphate + Sedoheptulose 7-phosphate (R06590, EC 2.2.1.1). Catalysed by transketolase: 134528529.
  AMP <=> ADP. ATP + AMP <=> 2 ADP (R00127, EC 2.7.4.3). Catalysed by adenylate kinase: Ak2 (134529699), 134537295, 134541986; adenylate kinase: Ak6 (134542094).
  AMP <=> IMP. AMP + H2O <=> IMP + Ammonia (R00181, EC 3.5.4.6). Catalysed by AMP deaminase: 134531143.
  IMP <=> 1-(5'-Phosphoribosyl)-5-formamido-4-imidazolecarboxamide. IMP + H2O <=> 1-(5'-Phosphoribosyl)-5-formamido-4-imidazolecarboxamide (R01127, EC 3.5.4.10). Catalysed by phosphoribosylaminoimidazolecarboxamide formyltransferase / IMP cyclohydrolase: 134533126.
  IMP <=> Xanthosine 5'-phosphate. IMP + NAD+ + H2O <=> Xanthosine 5'-phosphate + NADH + H+ (R01130, EC 1.1.1.205). Catalysed by IMP dehydrogenase: ras (134527463).
  Xanthosine 5'-phosphate <=> Xanthosine. Xanthosine 5'-phosphate + H2O <=> Xanthosine + Orthophosphate (R02719, EC 3.1.3.5). Catalysed by 5'-nucleotidase: 134528397, Nt5b (134530580); 5'-nucleotidase: 134533718.
  Xanthosine <=> Xanthine. Xanthosine + Orthophosphate <=> Xanthine + alpha-D-Ribose 1-phosphate (R02297, EC 2.4.2.1). Catalysed by purine-nucleoside phosphorylase: 134538288, 134542511.
  L-Asparagine <=> L-Aspartate. L-Asparagine + H2O <=> L-Aspartate + Ammonia (R00485, EC 3.5.1.1). Catalysed by L-asparaginase / beta-aspartyl-peptidase: 134539326.
  Sulfate <=> Adenylyl sulfate. ATP + Sulfate <=> Diphosphate + Adenylyl sulfate (R00529, EC 2.7.7.4). Catalysed by 3'-phosphoadenosine 5'-phosphosulfate synthase: Papss (134534086).
  L-Asparagine <=> L-Aspartate. ATP + L-Aspartate + L-Glutamine + H2O <=> AMP + Diphosphate + L-Asparagine + L-Glutamate (R00578, EC 6.3.5.4). Catalysed by asparagine synthase (glutamine-hydrolysing): AsnS (134532792).
  N-Acetylornithine <=> L-Ornithine. N-Acetylornithine + H2O <=> Acetate + L-Ornithine (R00669, EC 3.5.1.14). Catalysed by aminoacylase: 134533870.
  (S)-Lactate <=> Pyruvate. (S)-Lactate + NAD+ <=> Pyruvate + NADH + H+ (R00703, EC 1.1.1.27). Catalysed by L-lactate dehydrogenase: 134529489, 134529500, 134535738, 134546160, 134546162.
  Ethanol <=> Acetaldehyde. Ethanol + NADP+ <=> Acetaldehyde + NADPH + H+ (R00746, EC 1.1.1.2). Catalysed by alcohol dehydrogenase (NADP+): 134530058, 134530172, 134531103, 134531491, 134531618, 134531748, 134532067, 134535980, 134536016, 134536017.
  Ethanol <=> Acetaldehyde. Ethanol + NAD+ <=> Acetaldehyde + NADH + H+ (R00754, EC 1.1.1.1). Catalysed by S-(hydroxymethyl)glutathione dehydrogenase / alcohol dehydrogenase: Fdh (134539717).
  5-Phosphoribosylamine <=> 5-Phospho-alpha-D-ribose 1-diphosphate. 5-Phosphoribosylamine + Diphosphate + L-Glutamate <=> L-Glutamine + 5-Phospho-alpha-D-ribose 1-diphosphate + H2O (R01072, EC 2.4.2.14). Catalysed by amidophosphoribosyltransferase: 134545176.
  L-Leucine <=> 4-Methyl-2-oxopentanoate. L-Leucine + 2-Oxoglutarate <=> 4-Methyl-2-oxopentanoate + L-Glutamate (R01090, EC 2.6.1.42). Catalysed by branched-chain amino acid aminotransferase: Bcat.
  Butanoyl-CoA <=> Crotonoyl-CoA. Butanoyl-CoA + FAD <=> FADH2 + Crotonoyl-CoA (R01175, EC 1.3.3.6, 1.3.8.1, 1.3.8.7). Catalysed by acyl-CoA oxidase: 134530097, 134539986, 134539988, ACOX1; butyryl-CoA dehydrogenase: 134529576, Arc42 (134537488); acyl-CoA dehydrogenase: Mcad (134539108); short-chain 2-methylacyl-CoA dehydrogenase: 134535449.
  alpha-D-Glucose <=> beta-D-Glucose (R01602, EC 5.1.3.3). Catalysed by aldose 1-epimerase: 134529855, 134535357, 134538360.
  beta-D-Glucose <=> beta-D-Glucose 6-phosphate. ATP + beta-D-Glucose <=> ADP + beta-D-Glucose 6-phosphate (R01600, EC 2.7.1.1). Catalysed by hexokinase: Hex-A, 134539237.
  beta-D-Glucose <=> beta-D-Glucose 6-phosphate. beta-D-Glucose + ADP <=> beta-D-Glucose 6-phosphate + AMP (R09086, EC 2.7.1.147). Catalysed by ADP-dependent glucokinase: 134533045.
  alpha-D-Glucose <=> alpha-D-Glucose 6-phosphate. ATP + alpha-D-Glucose <=> ADP + alpha-D-Glucose 6-phosphate (R01786, EC 2.7.1.1). Catalysed by hexokinase: Hex-A, 134539237.
  (S)-3-Hydroxybutanoyl-CoA <=> Acetoacetyl-CoA. (S)-3-Hydroxybutanoyl-CoA + NAD+ <=> Acetoacetyl-CoA + NADH + H+ (R01975, EC 1.1.1.35). Catalysed by 3-hydroxyacyl-CoA dehydrogenase: 134531662.
  2-Hexaprenyl-3-methyl-5-hydroxy-6-methoxy-1,4-benzoquinone <=> Ubiquinone-6. 2-Hexaprenyl-3-methyl-5-hydroxy-6-methoxy-1,4-benzoquinone + S-Adenosyl-L-methionine <=> Ubiquinone-6 + S-Adenosyl-L-homocysteine (R02175, EC 2.1.1.64). Catalysed by polyprenyldihydroxybenzoate methyltransferase / 3-demethylubiquinol 3-O-methyltransferase: Coq3.
  Bilirubin <=> Bilirubin beta-diglucuronide. 2 UDP-glucuronate + Bilirubin <=> 2 UDP + Bilirubin beta-diglucuronide (R02389, EC 2.4.1.17). Catalysed by glucuronosyltransferase: 134527607, 134530014, 134530216, 134530533, 134530534, 134531270, 134534178, 134536347, 134537195, 134537241, 134537432, 134538136, 134538632, 134541770, 134541932, 134541933, 134543173, 134543317.
  Bilirubin beta-diglucuronide <=> D-Urobilinogen. Bilirubin beta-diglucuronide + 2 H2O + 3 Reduced acceptor <=> D-Urobilinogen + 2 D-Glucuronate + 3 Acceptor (R04979, EC 3.2.1.31). Catalysed by beta-glucuronidase: 134530293, 134532576, 134532579, 134532623, 134532987, 134538543.
  Bilirubin <=> Biliverdin. Bilirubin + NAD+ <=> Biliverdin + NADH + H+ (R02391, EC 1.3.1.24). Catalysed by biliverdin reductase / flavin reductase: 134535992.
  Bilirubin <=> Biliverdin. Bilirubin + NADP+ <=> Biliverdin + NADPH + H+ (R02393, EC 1.3.1.24). Catalysed by biliverdin reductase / flavin reductase: 134535992.
  Long-chain acyl-CoA <=> Long-chain alcohol. Long-chain acyl-CoA + 2 NADPH + 2 H+ <=> Long-chain alcohol + 2 NADP+ + CoA (R10104, EC 1.2.1.84). Catalysed by alcohol-forming fatty acyl-CoA reductase: 134529037, 134529146, 134529149, 134529536, 134529648, 134529831, 134530024, 134530025, 134530026, 134530300, 134530301, 134532254, 134538197, 134539049, 134539399, 134540559, 134540915, 134541965, 134542046, 134542058, 134542059, 134542062, 134542116, 134542119.
  (S)-3-Hydroxybutanoyl-CoA <=> Crotonoyl-CoA. (S)-3-Hydroxybutanoyl-CoA <=> Crotonoyl-CoA + H2O (R03026, EC 4.2.1.17). Catalysed by enoyl-CoA hydratase / long-chain 3-hydroxyacyl-CoA dehydrogenase: Mtpalpha (134540537).
  (S)-2-Methylbutanoyl-CoA <=> 2-Methylbut-2-enoyl-CoA. (S)-2-Methylbutanoyl-CoA + Acceptor <=> 2-Methylbut-2-enoyl-CoA + Reduced acceptor (R03172, EC 1.3.8.1, 1.3.8.5, 1.3.8.7). Catalysed by butyryl-CoA dehydrogenase: 134529576, Arc42; acyl-CoA dehydrogenase: Mcad; short-chain 2-methylacyl-CoA dehydrogenase: 134535449.
  Links (S)-2-Methylbutanoyl-CoA and CoA. (S)-2-Methylbutanoyl-CoA + Enzyme N6-(dihydrolipoyl)lysine <=> CoA + [Dihydrolipoyllysine-residue (2-methylpropanoyl)transferase] S-(2-methylbutanoyl)dihydrolipoyllysine (R03174, EC 2.3.1.168). Catalysed by 2-oxoisovalerate dehydrogenase E2 component (dihydrolipoyl transacylase): Dbct (134532881).
  (2E,6E)-Farnesol <=> 2-trans,6-trans-Farnesal. (2E,6E)-Farnesol + NADP+ <=> 2-trans,6-trans-Farnesal + NADPH + H+ (R03264, EC 1.1.1.216). Catalysed by NADP+-dependent farnesol dehydrogenase: 134528364, 134529819, 134532338, 134535207, 134537346, 134538176, 134538179, 134539037.
  5-Phosphoribosylamine <=> 5'-Phosphoribosylglycinamide. ATP + 5-Phosphoribosylamine + Glycine <=> ADP + Orthophosphate + 5'-Phosphoribosylglycinamide (R04144, EC 6.3.4.13). Catalysed by phosphoribosylamine--glycine ligase / phosphoribosylglycinamide formyltransferase / phosphoribosylformylglycinamidine cyclo-ligase: Gart (134534076).
  5'-Phosphoribosylglycinamide <=> 5'-Phosphoribosyl-N-formylglycinamide. 10-Formyltetrahydrofolate + 5'-Phosphoribosylglycinamide <=> Tetrahydrofolate + 5'-Phosphoribosyl-N-formylglycinamide (R04325, EC 2.1.2.2). Catalysed by phosphoribosylamine--glycine ligase / phosphoribosylglycinamide formyltransferase / phosphoribosylformylglycinamidine cyclo-ligase: Gart.
  5'-Phosphoribosyl-N-formylglycinamide <=> 2-(Formamido)-N1-(5'-phosphoribosyl)acetamidine. ATP + 5'-Phosphoribosyl-N-formylglycinamide + L-Glutamine + H2O <=> ADP + Orthophosphate + 2-(Formamido)-N1-(5'-phosphoribosyl)acetamidine + L-Glutamate (R04463, EC 6.3.5.3). Catalysed by phosphoribosylformylglycinamidine synthase: Pfas (134540905).
  2-(Formamido)-N1-(5'-phosphoribosyl)acetamidine <=> Aminoimidazole ribotide. ATP + 2-(Formamido)-N1-(5'-phosphoribosyl)acetamidine <=> ADP + Orthophosphate + Aminoimidazole ribotide (R04208, EC 6.3.3.1). Catalysed by phosphoribosylamine--glycine ligase / phosphoribosylglycinamide formyltransferase / phosphoribosylformylglycinamidine cyclo-ligase: Gart.
  1-(5-Phospho-D-ribosyl)-5-amino-4-imidazolecarboxylate <=> Aminoimidazole ribotide. 1-(5-Phospho-D-ribosyl)-5-amino-4-imidazolecarboxylate <=> Aminoimidazole ribotide + CO2 (R04209, EC 4.1.1.21). Catalysed by phosphoribosylaminoimidazole carboxylase / phosphoribosylaminoimidazole-succinocarboxamide synthase: Paics (134545219).
  1-(5-Phospho-D-ribosyl)-5-amino-4-imidazolecarboxylate <=> 1-(5'-Phosphoribosyl)-5-amino-4-(N-succinocarboxamide)-imidazole. ATP + 1-(5-Phospho-D-ribosyl)-5-amino-4-imidazolecarboxylate + L-Aspartate <=> ADP + Orthophosphate + 1-(5'-Phosphoribosyl)-5-amino-4-(N-succinocarboxamide)-imidazole (R04591, EC 6.3.2.6). Catalysed by phosphoribosylaminoimidazole carboxylase / phosphoribosylaminoimidazole-succinocarboxamide synthase: Paics.
  1-(5'-Phosphoribosyl)-5-amino-4-(N-succinocarboxamide)-imidazole <=> 1-(5'-Phosphoribosyl)-5-amino-4-imidazolecarboxamide. 1-(5'-Phosphoribosyl)-5-amino-4-(N-succinocarboxamide)-imidazole <=> Fumarate + 1-(5'-Phosphoribosyl)-5-amino-4-imidazolecarboxamide (R04559, EC 4.3.2.2). Catalysed by adenylosuccinate lyase: Adsl (134537722).
  1-(5'-Phosphoribosyl)-5-amino-4-imidazolecarboxamide <=> 1-(5'-Phosphoribosyl)-5-formamido-4-imidazolecarboxamide. 10-Formyltetrahydrofolate + 1-(5'-Phosphoribosyl)-5-amino-4-imidazolecarboxamide <=> Tetrahydrofolate + 1-(5'-Phosphoribosyl)-5-formamido-4-imidazolecarboxamide (R04560, EC 2.1.2.3). Catalysed by phosphoribosylaminoimidazolecarboxamide formyltransferase / IMP cyclohydrolase: 134533126.
  (2S,3S)-3-Hydroxy-2-methylbutanoyl-CoA <=> 2-Methylacetoacetyl-CoA. (2S,3S)-3-Hydroxy-2-methylbutanoyl-CoA + NAD+ <=> 2-Methylacetoacetyl-CoA + NADH + H+ (R04203, EC 1.1.1.178, 1.1.1.35). Catalysed by 3-hydroxyacyl-CoA dehydrogenase: 134531662; 3-hydroxyacyl-CoA dehydrogenase / 3-hydroxy-2-methylbutyryl-CoA dehydrogenase: scu (134534165).
  (2S,3S)-3-Hydroxy-2-methylbutanoyl-CoA <=> 2-Methylbut-2-enoyl-CoA. (2S,3S)-3-Hydroxy-2-methylbutanoyl-CoA <=> 2-Methylbut-2-enoyl-CoA + H2O (R04204, EC 4.2.1.17). Catalysed by enoyl-CoA hydratase / long-chain 3-hydroxyacyl-CoA dehydrogenase: Mtpalpha.
  Lathosterol <=> 7-Dehydrocholesterol. Lathosterol + 2 Ferrocytochrome b5 + Oxygen + 2 H+ <=> 7-Dehydrocholesterol + 2 Ferricytochrome b5 + 2 H2O (R07215, EC 1.14.19.20). Catalysed by Delta7-sterol 5-desaturase: 134533688.
  1,7-Dimethylxanthine <=> 1,7-Dimethyluric acid. 1,7-Dimethylxanthine + Oxygen + H2O <=> 1,7-Dimethyluric acid + Hydrogen peroxide (R07977, EC 1.17.3.2). Catalysed by xanthine dehydrogenase/oxidase: 134527771, 134528362, 134532557, ry (134541170), 134541171.
  alpha-D-Glucose <=> alpha-D-Glucose 6-phosphate. alpha-D-Glucose + ADP <=> alpha-D-Glucose 6-phosphate + AMP (R09085, EC 2.7.1.147). Catalysed by ADP-dependent glucokinase: 134533045.
  Very-long-chain (3R)-3-hydroxyacyl-CoA <=> Very-long-chain 3-oxoacyl-CoA. Very-long-chain (3R)-3-hydroxyacyl-CoA + NADP+ <=> Very-long-chain 3-oxoacyl-CoA + NADPH + H+ (R10826, EC 1.1.1.330). Catalysed by 17beta-estradiol 17-dehydrogenase / very-long-chain 3-oxoacyl-CoA reductase: spidey (134528363).
  Very-long-chain (3R)-3-hydroxyacyl-CoA <=> Very-long-chain trans-2,3-dehydroacyl-CoA. Very-long-chain (3R)-3-hydroxyacyl-CoA <=> Very-long-chain trans-2,3-dehydroacyl-CoA + H2O (R10827, EC 4.2.1.134). Catalysed by very-long-chain (3R)-3-hydroxyacyl-CoA dehydratase: Hacd1 (134531861), Hacd2 (134532890).
  Very-long-chain trans-2,3-dehydroacyl-CoA <=> Very-long-chain acyl-CoA. Very-long-chain acyl-CoA + NADP+ <=> Very-long-chain trans-2,3-dehydroacyl-CoA + NADPH + H+ (R10828, EC 1.3.1.93). Catalysed by very-long-chain enoyl-CoA reductase: Sc2 (134530563).
  UDP-glucose <=> D-Glucose 1-phosphate. UTP + D-Glucose 1-phosphate <=> Diphosphate + UDP-glucose (R00289, EC 2.7.7.9). Catalysed by UTP--glucose-1-phosphate uridylyltransferase: UGP (134537360).
  UDP-glucose <=> Amylose. UDP-glucose + Amylose <=> UDP + Amylose (R00292, EC 2.4.1.11). Catalysed by glycogen synthase: GlyS (134529700).
  D-Fructose <=> D-Fructose 6-phosphate. ATP + D-Fructose <=> ADP + D-Fructose 6-phosphate (R00760, EC 2.7.1.1). Catalysed by hexokinase: Hex-A, 134539237.
  Sucrose <=> D-Fructose. Sucrose + H2O <=> D-Fructose + D-Glucose (R00801, EC 3.2.1.20). Catalysed by alpha-glucosidase: 134535965, 134536145, 134536289, 134536290, 134536291, 134537829, 134537883, 134540493; lysosomal alpha-glucosidase: 134535052, 134538376, 134542140.
  UDP-glucose <=> alpha,alpha'-Trehalose 6-phosphate. UDP-glucose + alpha-D-Glucose 6-phosphate <=> UDP + alpha,alpha'-Trehalose 6-phosphate (R02737, EC 2.4.1.15). Catalysed by trehalose 6-phosphate synthase/phosphatase: 134541223, 134542860.
  alpha,alpha'-Trehalose 6-phosphate <=> alpha,alpha-Trehalose. alpha,alpha'-Trehalose 6-phosphate + H2O <=> alpha,alpha-Trehalose + Orthophosphate (R02778, EC 3.1.3.12). Catalysed by trehalose 6-phosphate synthase/phosphatase: 134541223, 134542860.
  (S)-3-Methyl-2-oxopentanoic acid + Enzyme N6-(lipoyl)lysine <=> [Dihydrolipoyllysine-residue (2-methylpropanoyl)transferase] S-(2-methylbutanoyl)dihydrolipoyllysine + CO2 (R04225, EC 1.2.4.4). Catalysed by 2-oxoisovalerate dehydrogenase E1 component subunit alpha: BckdhA (134540600); 2-oxoisovalerate dehydrogenase E1 component subunit beta: BckdhB (134531144).
  Episterol + 2 Ferrocytochrome b5 + Oxygen + 2 H+ <=> 5,7,24(28)-Ergostatrienol + 2 Ferricytochrome b5 + 2 H2O (R07505). Catalysed by Delta7-sterol 5-desaturase: 134533688.
  Enzyme N6-(dihydrolipoyl)lysine + NAD+ <=> Enzyme N6-(lipoyl)lysine + NADH + H+ (R07618, EC 1.8.1.4). Catalysed by dihydrolipoyl dehydrogenase: 134533851.

[Other genes on the map]
  134541340: putative inositol monophosphatase 3 [K15759; EC 3.1.3.7]

Name of this pathway: Biosynthesis of secondary metabolites - Bacillus rossius redtenbacheri
KEGG pathway bror01110

[Modules complete in this genome]
  C10-C20 isoprenoid biosynthesis, non-plant eukaryotes (M00367)
  C5 isoprenoid biosynthesis, mevalonate pathway (M00095)
